One subsystem of Gut microbiome atlas model msp_0176, a genome-scale metabolic model of Prevotella sp. P4-65 & P4-76 & P5-60 & P5-119 & P5-125 & CAG:592 (metagenomic species pangenome msp_0176): 5 reactions.
The model file names no subsystems; reactions are grouped by the subsystem or pathway that their identifiers have in BiGG, VMH, KEGG or MetaCyc, so a group may be only a fragment of its pathway.

- NH3 + L-Glutamate → 2 H2O + H+ + 4-Amino-4-cyanobutanoic acid in the cytosol. gamma-Amino-gamma-cyanobutanoate aminohydrolase (EC 3.5.5.1), no gene assigned.
- H2O + (R)-Amygdalin → D-Glucose + (R)-Prunasin in the cytosol. amygdalin beta-glucosidase (EC 3.2.1.117), no gene assigned.
- H2O + (R)-Prunasin → D-Glucose + Mandelonitrile in the cytosol. (R)-Prunasin beta-D-glucohydrolase (EC 3.2.1.118), no gene assigned.
- NH3 + Alanine → 2 H2O + H+ + alpha-Aminopropiononitrile in the cytosol. alpha-Aminopropiononitrile aminohydrolase (EC 3.5.5.1), no gene assigned.
- NH3 + L-Alanine → 2 H2O + H+ + alpha-Aminopropiononitrile in the cytosol. nitrilase (EC 3.5.5.1), no gene assigned.

Subsystem: Cyanoamino acid metabolism